2702.178 (emmamglass/bacterialvaginosis_interactions): Thiamine metabolism
Organism: Gardnerella vaginalis
7 reactions and 6 genes.
The model file names no subsystems; reactions are grouped by the subsystem or pathway that their identifiers have in BiGG, VMH, KEGG or MetaCyc, so a group may be only a fragment of its pathway.
The model names genes by KEGG entries, such as gvg:HMPREF0421_20209. These are probably homologs, not this organism's own genes.

1. Hydroxymethylpyrimidine Kinase (Phosphorylating) (rxn28046_c), EC 2.7.1.49
   Toxopyrimidine + ATP ⇌ H+ + ADP + 4-Amino-5-phosphomethyl-2-methylpyrimidine  (cytosol)
   Genes: gvg:HMPREF0421_20209

2. Hydroxymethylpyrimidine Phosphokinase (rxn28109_c), EC 2.7.4.7
   ATP + 4-Amino-5-phosphomethyl-2-methylpyrimidine ⇌ ADP + 4-Amino-2-methyl-5-diphosphomethylpyrimidine  (cytosol)
   Genes: gvg:HMPREF0421_20209

3. Hydroxyethylthiazole Kinase (rxn31983_c), EC 2.7.1.50
   4-Methyl-5--2-hydroxyethyl-thiazole + ATP ⇌ 4-Methyl-5--2-phosphoethyl-thiazole + ADP + H+  (cytosol)
   Genes: gvh:HMPREF9231_0090 or gvh:HMPREF9231_0999

4. glycine oxidase (rxn07295_c), EC 1.4.3.19
   Glycine → Iminoglycine + 2 H+  (cytosol)
   Genes: gvh:HMPREF9231_1298

5. Rxnqt-4191.D (rxn33098_c), EC 3.1.3.-, 3.1.3.100, 3.1.3.2
   Thiamine phosphate + H2O → Thiamin + Phosphate + H+  (cytosol)
   Genes: psuu:Psuf_007680

6. Thiamine Pyrophosphokinase (rxn32226_c), EC 2.7.6.2
   ATP + Thiamin ⇌ AMP + TPP + H+  (cytosol)
   Genes: gvg:HMPREF0421_21167

7. Thiamin Diphosphate Phosphohydrolase (rxn31790_c), EC 3.6.1.15
   H2O + TPP ⇌ Phosphate + H+ + Thiamine phosphate  (cytosol)
   Genes: psuu:Psuf_007680

Genes: gvg:HMPREF0421_20209, gvh:HMPREF9231_0090, gvh:HMPREF9231_0999, psuu:Psuf_007680, gvg:HMPREF0421_21167, gvh:HMPREF9231_1298